One subsystem of Ligilactobacillus_salivarius_MAG_01_testmultiplegenomes (TheMEMOLab/SalmonMicrobialGenomeAtlas_SMGA), a genome-scale metabolic model of Ligilactobacillus salivarius: 6 reactions and 4 genes.

- 2-Demethylmenaquinol 8 + Fumarate -> 2-Demethylmenaquinone 8 + Succinate in the cytosol. fumarate reductase (EC 1.3.99.1), no gene assigned.
- Fumarate + Ubiquinol-8 -> Ubiquinone-8 + Succinate in the cytosol. fumarate reductase, no gene assigned.
- Fumarate + H2O <-> L-malate in the cytosol. Fumarase (EC 4.2.1.2), encoded by Ligilactobacillus_salivarius_MAG_01__testmultiplegenomes.RAST.CDS.149.
- L-malate + NAD+ -> CO2 + NADH + Pyruvate in the cytosol. malic enzyme (NAD) (EC 1.1.1.38, 1.1.1.39), encoded by Ligilactobacillus_salivarius_MAG_01__testmultiplegenomes.RAST.CDS.1684.
- ATP + Bicarbonate + Pyruvate -> ADP + H+ + Oxaloacetate + phosphate in the cytosol. pyruvate carboxylase (EC 6.4.1.1), encoded by Ligilactobacillus_salivarius_MAG_01__testmultiplegenomes.RAST.CDS.279.
- ATP + Oxaloacetate <-> ADP + CO2 + Phosphoenolpyruvate in the cytosol. phosphoenolpyruvate carboxykinase, encoded by Ligilactobacillus_salivarius_MAG_01__testmultiplegenomes.RAST.CDS.1192.

Subsystem: Citric acid cycle